Model Exported from COBRA Toolbox (ashi198/FBA_analysis): Histidine metabolism
Organism: an organism or community that the file does not name
15 reactions and 17 genes.

reaction | equation | compartment | EC | gene rule | PMID
ATP phosphoribosyltransferase | ATP + 5-Phospho-alpha-D-ribose 1-diphosphate -> Diphosphate + 1-(5-Phosphoribosyl)-ATP | cytoplasm | 2.4.2.17 | 1A01.fsa_assembly.RAST.CDS.3908 | -
phosphoribosyl-ATP pyrophosphatase | Water + 1-(5-Phosphoribosyl)-ATP -> proton + Diphosphate + 1-(5-Phosphoribosyl)-AMP | cytoplasm | 3.6.1.31 | 1A01.fsa_assembly.RAST.CDS.3915 | -
phosphoribosyl-AMP cyclohydrolase | Water + 1-(5-Phosphoribosyl)-AMP -> 1-(5-Phosphoribosyl)-5-[(5-phosphoribosylamino)methylideneamino]imidazole-4-carboxamide | cytoplasm | 3.5.4.19 | 1A01.fsa_assembly.RAST.CDS.3915 | -
1-(5-phosphoribosyl)-5-[(5-phosphoribosylamino)methylideneamino)imidazole-4-carboxamide isomerase | 1-(5-Phosphoribosyl)-5-[(5-phosphoribosylamino)methylideneamino]imidazole-4-carboxamide <-> 5-[(5-phospho-1-deoxyribulos-1-ylamino)methylideneamino]-1-(5-phosphoribosyl)imidazole-4-carboxamide | cytoplasm | 5.3.1.16 | 1A01.fsa_assembly.RAST.CDS.3913 | -
Imidazole-glycerol-3-phosphate synthase | L-glutamine + 5-[(5-phospho-1-deoxyribulos-1-ylamino)methylideneamino]-1-(5-phosphoribosyl)imidazole-4-carboxamide -> 5-Amino-1-(5-Phospho-D-ribosyl)imidazole-4-carboxamide + D-erythro-1-(Imidazol-4-yl)glycerol 3-phosphate + L-glutamate + proton | cytoplasm | 2.4.2.-, 4.1.3.-, 4.3.2. | 1A01.fsa_assembly.RAST.CDS.3912 or 1A01.fsa_assembly.RAST.CDS.3914 | -
imidazoleglycerol-phosphate dehydratase | D-erythro-1-(Imidazol-4-yl)glycerol 3-phosphate -> Water + 3-(Imidazol-4-yl)-2-oxopropyl phosphate | cytoplasm | 4.2.1.19 | 1A01.fsa_assembly.RAST.CDS.3911 | -
Histidinol-phosphate aminotransferase (EC 2.6.1.9) | 2-Oxoglutarate + L-Histidinol phosphate <-> L-glutamate + 3-(Imidazol-4-yl)-2-oxopropyl phosphate | cytoplasm | 2.6.1.9 | 1A01.fsa_assembly.RAST.CDS.3910 or 1A01.fsa_assembly.RAST.CDS.1984 | -
histidinol-phosphatase | Water + L-Histidinol phosphate -> L-Histidinol + hydrogenphosphate | cytoplasm | 3.1.3.15 | 1A01.fsa_assembly.RAST.CDS.3911 | -
L-histidinol:NAD+ oxidoreductase | L-Histidinol + Nicotinamide adenine dinucleotide <-> proton + L-Histidinal + Nicotinamide adenine dinucleotide - reduced | cytoplasm | - | 1A01.fsa_assembly.RAST.CDS.3909 | -
L-histidinal:NAD+ oxidoreductase | Water + L-Histidinal + Nicotinamide adenine dinucleotide -> 2 proton + L-histidine + Nicotinamide adenine dinucleotide - reduced | cytoplasm | - | 1A01.fsa_assembly.RAST.CDS.3909 | -
Histidase | L-histidine -> Ammonium + Urocanate | cytoplasm | - | 1A01.fsa_assembly.RAST.CDS.2089 | -
Urocanase | Water + Urocanate -> 4-Imidazolone-5-propanoate | cytoplasm | 4.2.1.49 | 1A01.fsa_assembly.RAST.CDS.2090 | -
Imidazolonepropionase | 4-Imidazolone-5-propanoate + Water -> N-Formimidoyl-L-glutamate + proton | cytoplasm | 3.5.2, 3.5.2.7 | 1A01.fsa_assembly.RAST.CDS.2092 | -
formimidoylglutamase | N-Formimidoyl-L-glutamate + Water + proton -> Formamide + L-glutamate | cytoplasm | 3.5.3.8 | 1A01.fsa_assembly.RAST.CDS.2091 | -
Imidazole Acetaldeyde Dehydrogenase | Water + imidazole-4-acetaldehyde + Nicotinamide adenine dinucleotide -> 2 proton + imidazol-4-ylacetate + Nicotinamide adenine dinucleotide - reduced | cytoplasm | 1.2.1.3 | 1A01.fsa_assembly.RAST.CDS.2107 or 1A01.fsa_assembly.RAST.CDS.3417 or 1A01.fsa_assembly.RAST.CDS.3045 or 1A01.fsa_assembly.RAST.CDS.3015 | -

Genes: 1A01.fsa_assembly.RAST.CDS.3908, 1A01.fsa_assembly.RAST.CDS.2091, 1A01.fsa_assembly.RAST.CDS.2089, 1A01.fsa_assembly.RAST.CDS.3909, 1A01.fsa_assembly.RAST.CDS.3911, 1A01.fsa_assembly.RAST.CDS.3910, 1A01.fsa_assembly.RAST.CDS.1984, 1A01.fsa_assembly.RAST.CDS.3912, 1A01.fsa_assembly.RAST.CDS.3914, 1A01.fsa_assembly.RAST.CDS.2107, 1A01.fsa_assembly.RAST.CDS.3417, 1A01.fsa_assembly.RAST.CDS.3045, 1A01.fsa_assembly.RAST.CDS.3015, 1A01.fsa_assembly.RAST.CDS.2092, 1A01.fsa_assembly.RAST.CDS.3915, 1A01.fsa_assembly.RAST.CDS.3913, 1A01.fsa_assembly.RAST.CDS.2090